Reactions with no subsystem in Saccharomyces cerevisiae S288C (part 39 of 84)
Subsystem of RBA model of The Consensus Genome-Scale Metabolic Model of Yeast (SchubertP/DeleteriousGenes), a genome-scale metabolic model of Saccharomyces cerevisiae S288C. It holds 5178 reactions and 1384 genes.

reaction | equation | compartment | EC | gene rule | PMID
PROD_YIL134W: production reaction for YIL134W (µmol) | 0.02 Ala-tRNA(Ala) [cytoplasm] + 0.622 GTP [cytoplasm] + 1.244 H2O [cytoplasm] + 0.002 Cys-tRNA(Cys) [cytoplasm] + 0.007 Asp-tRNA(Asp) [cytoplasm] + 0.01 Glu-tRNA(Glu) [cytoplasm] + 0.012 Phe-tRNA(Phe) [cytoplasm] + 0.027 Gly-tRNA(Gly) [cytoplasm] + 0.006 His-tRNA(His) [cytoplasm] + 0.02 Ile-tRNA(Ile) [cytoplasm] + 0.021 Lys-tRNA(Lys) [cytoplasm] + 0.042 Leu-tRNA(Leu) [cytoplasm] + 0.007 Met-tRNA(Met) [cytoplasm] + 0.015 Asn-tRNA(Asn) [cytoplasm] + 0.009 Pro-tRNA(Pro) [cytoplasm] + 0.014 Gln-tRNA(Gln) [cytoplasm] + 0.014 Arg-tRNA(Arg) [cytoplasm] + 0.025 Ser-tRNA(Ser) [cytoplasm] + 0.02 Thr-tRNA(Thr) [cytoplasm] + 0.023 Val-tRNA(Val) [cytoplasm] + 0.004 Trp-tRNA(Trp) [cytoplasm] + 0.013 Tyr-tRNA(Tyr) [cytoplasm] + 0.622 ATP [cytoplasm] + 0.311 ATP [mitochondrion] + 0.311 H2O [mitochondrion] → 0.02 tRNA(Ala) [cytoplasm] + 0.622 GDP [cytoplasm] + 1.244 phosphate [cytoplasm] + 1.555 H+ [cytoplasm] + 0.002 tRNA(Cys) [cytoplasm] + 0.007 tRNA(Asp) [cytoplasm] + 0.01 tRNA(Glu) [cytoplasm] + 0.012 tRNA(Phe) [cytoplasm] + 0.027 tRNA(Gly) [cytoplasm] + 0.006 tRNA(His) [cytoplasm] + 0.02 tRNA(Ile) [cytoplasm] + 0.021 tRNA(Lys) [cytoplasm] + 0.042 tRNA(Leu) [cytoplasm] + 0.007 tRNA(Met) [cytoplasm] + 0.015 tRNA(Asn) [cytoplasm] + 0.009 tRNA(Pro) [cytoplasm] + 0.014 tRNA(Gln) [cytoplasm] + 0.014 tRNA(Arg) [cytoplasm] + 0.025 tRNA(Ser) [cytoplasm] + 0.02 tRNA(Thr) [cytoplasm] + 0.023 tRNA(Val) [cytoplasm] + 0.004 tRNA(Trp) [cytoplasm] + 0.013 tRNA(Tyr) [cytoplasm] + 0.311 capacity pm_translation [cytoplasm] + 0.622 ADP [cytoplasm] + 0.01555 capacity pm_folding [cytoplasm] + 0.01555 capacity pm_tom_translocation [cytoplasm] + 0.311 ADP [mitochondrion] + 0.311 phosphate [mitochondrion] + 0.311 H+ [mitochondrion] + 0.01555 capacity pm_tim22_translocation [cytoplasm] + macromolecule YIL134W (P40464) [mitochondrial membrane] | several | - | - | -
V_EC_FADH2tm: FADH2tm_enzyme concentration (µmol) | macromolecule YIL134W (P40464) [mitochondrial membrane] + 45 fwd efficiency FADH2tm_enzyme [cytoplasm] → 0.311 compartment density for mm [mitochondrial membrane] + 0.311 compartment density for cell [cell] | several | - | FLX1 | -
PROD_YIL142W: production reaction for YIL142W (µmol) | 0.052 Ala-tRNA(Ala) + 1.054 GTP + 1.581 H2O + 0.006 Cys-tRNA(Cys) + 0.035 Asp-tRNA(Asp) + 0.037 Glu-tRNA(Glu) + 0.018 Phe-tRNA(Phe) + 0.034 Gly-tRNA(Gly) + 0.008 His-tRNA(His) + 0.04 Ile-tRNA(Ile) + 0.042 Lys-tRNA(Lys) + 0.056 Leu-tRNA(Leu) + 0.01 Met-tRNA(Met) + 0.023 Asn-tRNA(Asn) + 0.01 Pro-tRNA(Pro) + 0.019 Gln-tRNA(Gln) + 0.023 Arg-tRNA(Arg) + 0.041 Ser-tRNA(Ser) + 0.036 Thr-tRNA(Thr) + 0.032 Val-tRNA(Val) + 0.005 Tyr-tRNA(Tyr) + 0.527 ATP → 0.052 tRNA(Ala) + 1.054 GDP + 1.581 phosphate + 2.108 H+ + 0.006 tRNA(Cys) + 0.035 tRNA(Asp) + 0.037 tRNA(Glu) + 0.018 tRNA(Phe) + 0.034 tRNA(Gly) + 0.008 tRNA(His) + 0.04 tRNA(Ile) + 0.042 tRNA(Lys) + 0.056 tRNA(Leu) + 0.01 tRNA(Met) + 0.023 tRNA(Asn) + 0.01 tRNA(Pro) + 0.019 tRNA(Gln) + 0.023 tRNA(Arg) + 0.041 tRNA(Ser) + 0.036 tRNA(Thr) + 0.032 tRNA(Val) + 0.005 tRNA(Tyr) + 0.527 capacity pm_translation + 0.527 ADP + 0.02635 capacity pm_folding + macromolecule YIL142W (P39076) | cytoplasm | - | - | -
PROD_YIL145C: production reaction for YIL145C (µmol) | 0.015 Ala-tRNA(Ala) + 0.618 GTP + 0.927 H2O + 0.004 Cys-tRNA(Cys) + 0.019 Asp-tRNA(Asp) + 0.021 Glu-tRNA(Glu) + 0.015 Phe-tRNA(Phe) + 0.013 Gly-tRNA(Gly) + 0.005 His-tRNA(His) + 0.022 Ile-tRNA(Ile) + 0.015 Lys-tRNA(Lys) + 0.029 Leu-tRNA(Leu) + 0.007 Met-tRNA(Met) + 0.015 Asn-tRNA(Asn) + 0.016 Pro-tRNA(Pro) + 0.014 Gln-tRNA(Gln) + 0.017 Arg-tRNA(Arg) + 0.02 Ser-tRNA(Ser) + 0.019 Thr-tRNA(Thr) + 0.032 Val-tRNA(Val) + 0.002 Trp-tRNA(Trp) + 0.009 Tyr-tRNA(Tyr) + 0.309 ATP → 0.015 tRNA(Ala) + 0.618 GDP + 0.927 phosphate + 1.236 H+ + 0.004 tRNA(Cys) + 0.019 tRNA(Asp) + 0.021 tRNA(Glu) + 0.015 tRNA(Phe) + 0.013 tRNA(Gly) + 0.005 tRNA(His) + 0.022 tRNA(Ile) + 0.015 tRNA(Lys) + 0.029 tRNA(Leu) + 0.007 tRNA(Met) + 0.015 tRNA(Asn) + 0.016 tRNA(Pro) + 0.014 tRNA(Gln) + 0.017 tRNA(Arg) + 0.02 tRNA(Ser) + 0.019 tRNA(Thr) + 0.032 tRNA(Val) + 0.002 tRNA(Trp) + 0.009 tRNA(Tyr) + 0.309 capacity pm_translation + 0.309 ADP + 0.01545 capacity pm_folding + macromolecule YIL145C (P40459) | cytoplasm | - | - | -
V_EC_PANTS: PANTS_enzyme concentration (µmol) | macromolecule YIL145C (P40459) [cytoplasm] + 0.0018 fwd efficiency PANTS_enzyme [cytoplasm] → 0.309 compartment density for c [cytoplasm] + 0.309 compartment density for cell [cell] | several | - | PAN6 | -
PROD_YIL148W: production reaction for YIL148W (µmol) | 0.005 Ala-tRNA(Ala) + 0.256 GTP + 0.384 H2O + 0.005 Cys-tRNA(Cys) + 0.007 Asp-tRNA(Asp) + 0.006 Glu-tRNA(Glu) + 0.002 Phe-tRNA(Phe) + 0.007 Gly-tRNA(Gly) + 0.002 His-tRNA(His) + 0.009 Ile-tRNA(Ile) + 0.017 Lys-tRNA(Lys) + 0.014 Leu-tRNA(Leu) + 0.001 Met-tRNA(Met) + 0.005 Asn-tRNA(Asn) + 0.006 Pro-tRNA(Pro) + 0.007 Gln-tRNA(Gln) + 0.01 Arg-tRNA(Arg) + 0.008 Ser-tRNA(Ser) + 0.009 Thr-tRNA(Thr) + 0.005 Val-tRNA(Val) + 0.003 Tyr-tRNA(Tyr) + 0.001 Zn(2+) + 0.128 ATP → 0.005 tRNA(Ala) + 0.256 GDP + 0.384 phosphate + 0.512 H+ + 0.005 tRNA(Cys) + 0.007 tRNA(Asp) + 0.006 tRNA(Glu) + 0.002 tRNA(Phe) + 0.007 tRNA(Gly) + 0.002 tRNA(His) + 0.009 tRNA(Ile) + 0.017 tRNA(Lys) + 0.014 tRNA(Leu) + 0.001 tRNA(Met) + 0.005 tRNA(Asn) + 0.006 tRNA(Pro) + 0.007 tRNA(Gln) + 0.01 tRNA(Arg) + 0.008 tRNA(Ser) + 0.009 tRNA(Thr) + 0.005 tRNA(Val) + 0.003 tRNA(Tyr) + 0.128 capacity pm_translation + 0.128 ADP + 0.0064 capacity pm_folding + macromolecule YIL148W (P0CH08) | cytoplasm | - | - | -
PROD_YIL155C: production reaction for YIL155C (µmol) | 0.053 Ala-tRNA(Ala) [cytoplasm] + 1.298 GTP [cytoplasm] + 2.596 H2O [cytoplasm] + 0.008 Cys-tRNA(Cys) [cytoplasm] + 0.036 Asp-tRNA(Asp) [cytoplasm] + 0.034 Glu-tRNA(Glu) [cytoplasm] + 0.029 Phe-tRNA(Phe) [cytoplasm] + 0.04 Gly-tRNA(Gly) [cytoplasm] + 0.013 His-tRNA(His) [cytoplasm] + 0.032 Ile-tRNA(Ile) [cytoplasm] + 0.042 Lys-tRNA(Lys) [cytoplasm] + 0.06 Leu-tRNA(Leu) [cytoplasm] + 0.018 Met-tRNA(Met) [cytoplasm] + 0.033 Asn-tRNA(Asn) [cytoplasm] + 0.032 Pro-tRNA(Pro) [cytoplasm] + 0.021 Gln-tRNA(Gln) [cytoplasm] + 0.03 Arg-tRNA(Arg) [cytoplasm] + 0.041 Ser-tRNA(Ser) [cytoplasm] + 0.046 Thr-tRNA(Thr) [cytoplasm] + 0.049 Val-tRNA(Val) [cytoplasm] + 0.009 Trp-tRNA(Trp) [cytoplasm] + 0.023 Tyr-tRNA(Tyr) [cytoplasm] + 0.001 FAD [cytoplasm] + 1.298 ATP [cytoplasm] + 0.649 ATP [mitochondrion] + 0.649 H2O [mitochondrion] → 0.053 tRNA(Ala) [cytoplasm] + 1.298 GDP [cytoplasm] + 2.596 phosphate [cytoplasm] + 3.245 H+ [cytoplasm] + 0.008 tRNA(Cys) [cytoplasm] + 0.036 tRNA(Asp) [cytoplasm] + 0.034 tRNA(Glu) [cytoplasm] + 0.029 tRNA(Phe) [cytoplasm] + 0.04 tRNA(Gly) [cytoplasm] + 0.013 tRNA(His) [cytoplasm] + 0.032 tRNA(Ile) [cytoplasm] + 0.042 tRNA(Lys) [cytoplasm] + 0.06 tRNA(Leu) [cytoplasm] + 0.018 tRNA(Met) [cytoplasm] + 0.033 tRNA(Asn) [cytoplasm] + 0.032 tRNA(Pro) [cytoplasm] + 0.021 tRNA(Gln) [cytoplasm] + 0.03 tRNA(Arg) [cytoplasm] + 0.041 tRNA(Ser) [cytoplasm] + 0.046 tRNA(Thr) [cytoplasm] + 0.049 tRNA(Val) [cytoplasm] + 0.009 tRNA(Trp) [cytoplasm] + 0.023 tRNA(Tyr) [cytoplasm] + 0.649 capacity pm_translation [cytoplasm] + 1.298 ADP [cytoplasm] + 0.03245 capacity pm_folding [cytoplasm] + 0.03245 capacity pm_tom_translocation [cytoplasm] + 0.649 ADP [mitochondrion] + 0.649 phosphate [mitochondrion] + 0.649 H+ [mitochondrion] + 0.03245 capacity pm_tim23_translocation [cytoplasm] + macromolecule YIL155C (P32191) [mitochondrion] | several | - | - | -
V_EC_G3PDm: G3PDm_enzyme concentration (µmol) | macromolecule YIL155C (P32191) [mitochondrion] + 21.636 fwd efficiency G3PDm_enzyme [cytoplasm] → 0.649 compartment density for m [mitochondrion] + 0.649 compartment density for cell [cell] | several | - | GUT2 | -
PROD_YIL160C: production reaction for YIL160C (µmol) | 0.044 Ala-tRNA(Ala) [cytoplasm] + 0.834 GTP [cytoplasm] + 1.251 H2O [cytoplasm] + 0.008 Cys-tRNA(Cys) [cytoplasm] + 0.019 Asp-tRNA(Asp) [cytoplasm] + 0.026 Glu-tRNA(Glu) [cytoplasm] + 0.014 Phe-tRNA(Phe) [cytoplasm] + 0.038 Gly-tRNA(Gly) [cytoplasm] + 0.004 His-tRNA(His) [cytoplasm] + 0.033 Ile-tRNA(Ile) [cytoplasm] + 0.027 Lys-tRNA(Lys) [cytoplasm] + 0.037 Leu-tRNA(Leu) [cytoplasm] + 0.008 Met-tRNA(Met) [cytoplasm] + 0.028 Asn-tRNA(Asn) [cytoplasm] + 0.019 Pro-tRNA(Pro) [cytoplasm] + 0.016 Gln-tRNA(Gln) [cytoplasm] + 0.019 Arg-tRNA(Arg) [cytoplasm] + 0.024 Ser-tRNA(Ser) [cytoplasm] + 0.015 Thr-tRNA(Thr) [cytoplasm] + 0.029 Val-tRNA(Val) [cytoplasm] + 0.009 Tyr-tRNA(Tyr) [cytoplasm] + 0.417 ATP [cytoplasm] → 0.044 tRNA(Ala) [cytoplasm] + 0.834 GDP [cytoplasm] + 1.251 phosphate [cytoplasm] + 1.668 H+ [cytoplasm] + 0.008 tRNA(Cys) [cytoplasm] + 0.019 tRNA(Asp) [cytoplasm] + 0.026 tRNA(Glu) [cytoplasm] + 0.014 tRNA(Phe) [cytoplasm] + 0.038 tRNA(Gly) [cytoplasm] + 0.004 tRNA(His) [cytoplasm] + 0.033 tRNA(Ile) [cytoplasm] + 0.027 tRNA(Lys) [cytoplasm] + 0.037 tRNA(Leu) [cytoplasm] + 0.008 tRNA(Met) [cytoplasm] + 0.028 tRNA(Asn) [cytoplasm] + 0.019 tRNA(Pro) [cytoplasm] + 0.016 tRNA(Gln) [cytoplasm] + 0.019 tRNA(Arg) [cytoplasm] + 0.024 tRNA(Ser) [cytoplasm] + 0.015 tRNA(Thr) [cytoplasm] + 0.029 tRNA(Val) [cytoplasm] + 0.009 tRNA(Tyr) [cytoplasm] + 0.417 capacity pm_translation [cytoplasm] + 0.417 ADP [cytoplasm] + 0.02085 capacity pm_folding [cytoplasm] + macromolecule YIL160C (P27796) [peroxisome] | several | - | - | -
V_EC_HMR_3065: HMR_3065_enzyme concentration (µmol) | 2 macromolecule YIL160C (P27796) [peroxisome] + 17.46 fwd efficiency HMR_3065_enzyme [cytoplasm] → 0.834 compartment density for p [peroxisome] + 0.834 compartment density for cell [cell] | several | - | POT1 | -
V_EC_ACACT2: ACACT2_enzyme concentration (µmol) | 2 macromolecule YIL160C (P27796) [peroxisome] + 10.764 fwd efficiency ACACT2_enzyme [cytoplasm] → 0.834 compartment density for p [peroxisome] + 0.834 compartment density for cell [cell] | several | - | POT1 | -
V_EC_HMR_3069: HMR_3069_enzyme concentration (µmol) | 2 macromolecule YIL160C (P27796) [peroxisome] + 17.46 fwd efficiency HMR_3069_enzyme [cytoplasm] → 0.834 compartment density for p [peroxisome] + 0.834 compartment density for cell [cell] | several | - | POT1 | -
V_EC_ACACT9p: ACACT9p_enzyme concentration (µmol) | 2 macromolecule YIL160C (P27796) [peroxisome] + 17.46 fwd efficiency ACACT9p_enzyme [cytoplasm] → 0.834 compartment density for p [peroxisome] + 0.834 compartment density for cell [cell] | several | - | POT1 | -
V_EC_HMR_3073: HMR_3073_enzyme concentration (µmol) | 2 macromolecule YIL160C (P27796) [peroxisome] + 17.46 fwd efficiency HMR_3073_enzyme [cytoplasm] → 0.834 compartment density for p [peroxisome] + 0.834 compartment density for cell [cell] | several | - | POT1 | -
V_EC_r_2294: r_2294_enzyme concentration (µmol) | 2 macromolecule YIL160C (P27796) [peroxisome] + 17.46 fwd efficiency r_2294_enzyme [cytoplasm] → 0.834 compartment density for p [peroxisome] + 0.834 compartment density for cell [cell] | several | - | POT1 | -
V_EC_ACACT1x: ACACT1x_enzyme concentration (µmol) | 2 macromolecule YIL160C (P27796) [peroxisome] + 19.692 fwd efficiency ACACT1x_enzyme [cytoplasm] → 0.834 compartment density for p [peroxisome] + 0.834 compartment density for cell [cell] | several | - | POT1 | -
V_EC_r_2292: r_2292_enzyme concentration (µmol) | 2 macromolecule YIL160C (P27796) [peroxisome] + 17.46 fwd efficiency r_2292_enzyme [cytoplasm] → 0.834 compartment density for p [peroxisome] + 0.834 compartment density for cell [cell] | several | - | POT1 | -
V_EC_ACACT7p: ACACT7p_enzyme concentration (µmol) | 2 macromolecule YIL160C (P27796) [peroxisome] + 11.808 fwd efficiency ACACT7p_enzyme [cytoplasm] → 0.834 compartment density for p [peroxisome] + 0.834 compartment density for cell [cell] | several | - | POT1 | -
V_EC_r_2290: r_2290_enzyme concentration (µmol) | 2 macromolecule YIL160C (P27796) [peroxisome] + 17.46 fwd efficiency r_2290_enzyme [cytoplasm] → 0.834 compartment density for p [peroxisome] + 0.834 compartment density for cell [cell] | several | - | POT1 | -
V_EC_ACACT4p: ACACT4p_enzyme concentration (µmol) | 2 macromolecule YIL160C (P27796) [peroxisome] + 11.808 fwd efficiency ACACT4p_enzyme [cytoplasm] → 0.834 compartment density for p [peroxisome] + 0.834 compartment density for cell [cell] | several | - | POT1 | -
V_EC_r_2291: r_2291_enzyme concentration (µmol) | 2 macromolecule YIL160C (P27796) [peroxisome] + 17.46 fwd efficiency r_2291_enzyme [cytoplasm] → 0.834 compartment density for p [peroxisome] + 0.834 compartment density for cell [cell] | several | - | POT1 | -
V_EC_ACACT8p: ACACT8p_enzyme concentration (µmol) | 2 macromolecule YIL160C (P27796) [peroxisome] + 11.808 fwd efficiency ACACT8p_enzyme [cytoplasm] → 0.834 compartment density for p [peroxisome] + 0.834 compartment density for cell [cell] | several | - | POT1 | -
V_EC_r_2293: r_2293_enzyme concentration (µmol) | 2 macromolecule YIL160C (P27796) [peroxisome] + 17.46 fwd efficiency r_2293_enzyme [cytoplasm] → 0.834 compartment density for p [peroxisome] + 0.834 compartment density for cell [cell] | several | - | POT1 | -
V_EC_ACACT6p: ACACT6p_enzyme concentration (µmol) | 2 macromolecule YIL160C (P27796) [peroxisome] + 11.808 fwd efficiency ACACT6p_enzyme [cytoplasm] → 0.834 compartment density for p [peroxisome] + 0.834 compartment density for cell [cell] | several | - | POT1 | -
V_EC_r_0107: r_0107_enzyme concentration (µmol) | 2 macromolecule YIL160C (P27796) [peroxisome] + 11.808 fwd efficiency r_0107_enzyme [cytoplasm] → 0.834 compartment density for p [peroxisome] + 0.834 compartment density for cell [cell] | several | - | POT1 | -
V_EC_r_2289: r_2289_enzyme concentration (µmol) | 2 macromolecule YIL160C (P27796) [peroxisome] + 17.46 fwd efficiency r_2289_enzyme [cytoplasm] → 0.834 compartment density for p [peroxisome] + 0.834 compartment density for cell [cell] | several | - | POT1 | -
V_EC_ACACT3: ACACT3_enzyme concentration (µmol) | 2 macromolecule YIL160C (P27796) [peroxisome] + 11.808 fwd efficiency ACACT3_enzyme [cytoplasm] → 0.834 compartment density for p [peroxisome] + 0.834 compartment density for cell [cell] | several | - | POT1 | -
PROD_YIL162W: production reaction for YIL162W (µmol) | 0.034 Ala-tRNA(Ala) [cytoplasm] + 1.064 GTP [cytoplasm] + 1.596 H2O [cytoplasm] + 0.002 Cys-tRNA(Cys) [cytoplasm] + 0.032 Asp-tRNA(Asp) [cytoplasm] + 0.03 Glu-tRNA(Glu) [cytoplasm] + 0.039 Phe-tRNA(Phe) [cytoplasm] + 0.031 Gly-tRNA(Gly) [cytoplasm] + 0.004 His-tRNA(His) [cytoplasm] + 0.019 Ile-tRNA(Ile) [cytoplasm] + 0.026 Lys-tRNA(Lys) [cytoplasm] + 0.039 Leu-tRNA(Leu) [cytoplasm] + 0.011 Met-tRNA(Met) [cytoplasm] + 0.044 Asn-tRNA(Asn) [cytoplasm] + 0.026 Pro-tRNA(Pro) [cytoplasm] + 0.019 Gln-tRNA(Gln) [cytoplasm] + 0.013 Arg-tRNA(Arg) [cytoplasm] + 0.048 Ser-tRNA(Ser) [cytoplasm] + 0.039 Thr-tRNA(Thr) [cytoplasm] + 0.029 Val-tRNA(Val) [cytoplasm] + 0.016 Trp-tRNA(Trp) [cytoplasm] + 0.031 Tyr-tRNA(Tyr) [cytoplasm] + 0.532 ATP [cytoplasm] → 0.034 tRNA(Ala) [cytoplasm] + 1.064 GDP [cytoplasm] + 1.596 phosphate [cytoplasm] + 2.128 H+ [cytoplasm] + 0.002 tRNA(Cys) [cytoplasm] + 0.032 tRNA(Asp) [cytoplasm] + 0.03 tRNA(Glu) [cytoplasm] + 0.039 tRNA(Phe) [cytoplasm] + 0.031 tRNA(Gly) [cytoplasm] + 0.004 tRNA(His) [cytoplasm] + 0.019 tRNA(Ile) [cytoplasm] + 0.026 tRNA(Lys) [cytoplasm] + 0.039 tRNA(Leu) [cytoplasm] + 0.011 tRNA(Met) [cytoplasm] + 0.044 tRNA(Asn) [cytoplasm] + 0.026 tRNA(Pro) [cytoplasm] + 0.019 tRNA(Gln) [cytoplasm] + 0.013 tRNA(Arg) [cytoplasm] + 0.048 tRNA(Ser) [cytoplasm] + 0.039 tRNA(Thr) [cytoplasm] + 0.029 tRNA(Val) [cytoplasm] + 0.016 tRNA(Trp) [cytoplasm] + 0.031 tRNA(Tyr) [cytoplasm] + 0.532 capacity pm_translation [cytoplasm] + 0.532 ADP [cytoplasm] + 0.0266 capacity pm_folding [cytoplasm] + macromolecule YIL162W (P00724) [extracellular] | several | - | - | -
V_EC_SUCRe: SUCRe_enzyme concentration (µmol) | 2 macromolecule YIL162W (P00724) [extracellular] + 58.212 fwd efficiency SUCRe_enzyme [cytoplasm] → 1.064 compartment density for cell [cell] | several | - | SUC2 | -
PROD_YIL166C: production reaction for YIL166C (µmol) | 0.029 Ala-tRNA(Ala) [cytoplasm] + 1.084 GTP [cytoplasm] + 3.794 H2O [cytoplasm] + 0.006 Cys-tRNA(Cys) [cytoplasm] + 0.023 Asp-tRNA(Asp) [cytoplasm] + 0.026 Glu-tRNA(Glu) [cytoplasm] + 0.032 Phe-tRNA(Phe) [cytoplasm] + 0.033 Gly-tRNA(Gly) [cytoplasm] + 0.006 His-tRNA(His) [cytoplasm] + 0.046 Ile-tRNA(Ile) [cytoplasm] + 0.034 Lys-tRNA(Lys) [cytoplasm] + 0.067 Leu-tRNA(Leu) [cytoplasm] + 0.014 Met-tRNA(Met) [cytoplasm] + 0.026 Asn-tRNA(Asn) [cytoplasm] + 0.018 Pro-tRNA(Pro) [cytoplasm] + 0.016 Gln-tRNA(Gln) [cytoplasm] + 0.025 Arg-tRNA(Arg) [cytoplasm] + 0.044 Ser-tRNA(Ser) [cytoplasm] + 0.03 Thr-tRNA(Thr) [cytoplasm] + 0.03 Val-tRNA(Val) [cytoplasm] + 0.011 Trp-tRNA(Trp) [cytoplasm] + 0.026 Tyr-tRNA(Tyr) [cytoplasm] + 2.71 ATP [cytoplasm] + 0.001 GPI anchored protein (1 short and 1 long chain FAs) [endoplasmic reticulum] + 0.002 protein N-glycosylated [cell envelope] → 0.029 tRNA(Ala) [cytoplasm] + 1.084 GDP [cytoplasm] + 3.794 phosphate [cytoplasm] + 4.336 H+ [cytoplasm] + 0.006 tRNA(Cys) [cytoplasm] + 0.023 tRNA(Asp) [cytoplasm] + 0.026 tRNA(Glu) [cytoplasm] + 0.032 tRNA(Phe) [cytoplasm] + 0.033 tRNA(Gly) [cytoplasm] + 0.006 tRNA(His) [cytoplasm] + 0.046 tRNA(Ile) [cytoplasm] + 0.034 tRNA(Lys) [cytoplasm] + 0.067 tRNA(Leu) [cytoplasm] + 0.014 tRNA(Met) [cytoplasm] + 0.026 tRNA(Asn) [cytoplasm] + 0.018 tRNA(Pro) [cytoplasm] + 0.016 tRNA(Gln) [cytoplasm] + 0.025 tRNA(Arg) [cytoplasm] + 0.044 tRNA(Ser) [cytoplasm] + 0.03 tRNA(Thr) [cytoplasm] + 0.03 tRNA(Val) [cytoplasm] + 0.011 tRNA(Trp) [cytoplasm] + 0.026 tRNA(Tyr) [cytoplasm] + 0.542 capacity pm_translation [cytoplasm] + 2.71 ADP [cytoplasm] + 0.0271 capacity pm_folding [cytoplasm] + 0.003 protein [endoplasmic reticulum] + 0.542 capacity pm_secretion [cytoplasm] + macromolecule YIL166C (P40445) [cell envelope] | several | - | - | -
V_EC_tx_tchola_e2c: tx_tchola_e2c_enzyme concentration (µmol) | macromolecule YIL166C (P40445) [cell envelope] → 0.542 compartment density for ce [cell envelope] + 0.542 compartment density for cell [cell] | several | - | SOA1 | -
V_EC_tx_h2s_c2e: tx_h2s_c2e_enzyme concentration (µmol) | macromolecule YIL166C (P40445) [cell envelope] + 45 fwd efficiency tx_h2s_c2e_enzyme [cytoplasm] → 0.542 compartment density for ce [cell envelope] + 0.542 compartment density for cell [cell] | several | - | SOA1 | -
PROD_YIL172C: production reaction for YIL172C (µmol) | 0.029 Ala-tRNA(Ala) + 1.178 GTP + 1.767 H2O + 0.005 Cys-tRNA(Cys) + 0.042 Asp-tRNA(Asp) + 0.05 Glu-tRNA(Glu) + 0.036 Phe-tRNA(Phe) + 0.033 Gly-tRNA(Gly) + 0.014 His-tRNA(His) + 0.034 Ile-tRNA(Ile) + 0.044 Lys-tRNA(Lys) + 0.038 Leu-tRNA(Leu) + 0.01 Met-tRNA(Met) + 0.036 Asn-tRNA(Asn) + 0.03 Pro-tRNA(Pro) + 0.011 Gln-tRNA(Gln) + 0.03 Arg-tRNA(Arg) + 0.05 Ser-tRNA(Ser) + 0.029 Thr-tRNA(Thr) + 0.021 Val-tRNA(Val) + 0.02 Trp-tRNA(Trp) + 0.027 Tyr-tRNA(Tyr) + 0.589 ATP → 0.029 tRNA(Ala) + 1.178 GDP + 1.767 phosphate + 2.356 H+ + 0.005 tRNA(Cys) + 0.042 tRNA(Asp) + 0.05 tRNA(Glu) + 0.036 tRNA(Phe) + 0.033 tRNA(Gly) + 0.014 tRNA(His) + 0.034 tRNA(Ile) + 0.044 tRNA(Lys) + 0.038 tRNA(Leu) + 0.01 tRNA(Met) + 0.036 tRNA(Asn) + 0.03 tRNA(Pro) + 0.011 tRNA(Gln) + 0.03 tRNA(Arg) + 0.05 tRNA(Ser) + 0.029 tRNA(Thr) + 0.021 tRNA(Val) + 0.02 tRNA(Trp) + 0.027 tRNA(Tyr) + 0.589 capacity pm_translation + 0.589 ADP + 0.02945 capacity pm_folding + macromolecule YIL172C (P0CW40) | cytoplasm | - | - | -
V_EC_MALT_iso4: MALT_iso4_enzyme concentration (µmol) | macromolecule YIL172C (P0CW40) [cytoplasm] + 15.21 fwd efficiency MALT_iso4_enzyme [cytoplasm] → 0.589 compartment density for c [cytoplasm] + 0.589 compartment density for cell [cell] | several | - | IMA3 | -
PROD_YIR008C: production reaction for YIR008C (µmol) | 0.026 Ala-tRNA(Ala) [cytoplasm] + 0.818 GTP [cytoplasm] + 1.227 H2O [cytoplasm] + 0.008 Cys-tRNA(Cys) [cytoplasm] + 0.034 Asp-tRNA(Asp) [cytoplasm] + 0.025 Glu-tRNA(Glu) [cytoplasm] + 0.021 Phe-tRNA(Phe) [cytoplasm] + 0.01 Gly-tRNA(Gly) [cytoplasm] + 0.009 His-tRNA(His) [cytoplasm] + 0.022 Ile-tRNA(Ile) [cytoplasm] + 0.036 Lys-tRNA(Lys) [cytoplasm] + 0.039 Leu-tRNA(Leu) [cytoplasm] + 0.009 Met-tRNA(Met) [cytoplasm] + 0.021 Asn-tRNA(Asn) [cytoplasm] + 0.022 Pro-tRNA(Pro) [cytoplasm] + 0.016 Gln-tRNA(Gln) [cytoplasm] + 0.025 Arg-tRNA(Arg) [cytoplasm] + 0.029 Ser-tRNA(Ser) [cytoplasm] + 0.016 Thr-tRNA(Thr) [cytoplasm] + 0.019 Val-tRNA(Val) [cytoplasm] + 0.007 Trp-tRNA(Trp) [cytoplasm] + 0.015 Tyr-tRNA(Tyr) [cytoplasm] + 0.409 ATP [cytoplasm] → 0.026 tRNA(Ala) [cytoplasm] + 0.818 GDP [cytoplasm] + 1.227 phosphate [cytoplasm] + 1.636 H+ [cytoplasm] + 0.008 tRNA(Cys) [cytoplasm] + 0.034 tRNA(Asp) [cytoplasm] + 0.025 tRNA(Glu) [cytoplasm] + 0.021 tRNA(Phe) [cytoplasm] + 0.01 tRNA(Gly) [cytoplasm] + 0.009 tRNA(His) [cytoplasm] + 0.022 tRNA(Ile) [cytoplasm] + 0.036 tRNA(Lys) [cytoplasm] + 0.039 tRNA(Leu) [cytoplasm] + 0.009 tRNA(Met) [cytoplasm] + 0.021 tRNA(Asn) [cytoplasm] + 0.022 tRNA(Pro) [cytoplasm] + 0.016 tRNA(Gln) [cytoplasm] + 0.025 tRNA(Arg) [cytoplasm] + 0.029 tRNA(Ser) [cytoplasm] + 0.016 tRNA(Thr) [cytoplasm] + 0.019 tRNA(Val) [cytoplasm] + 0.007 tRNA(Trp) [cytoplasm] + 0.015 tRNA(Tyr) [cytoplasm] + 0.409 capacity pm_translation [cytoplasm] + 0.409 ADP [cytoplasm] + 0.02045 capacity pm_folding [cytoplasm] + macromolecule YIR008C (P10363) [nucleus] | several | - | - | -
PROD_YIR027C: production reaction for YIR027C (µmol) | 0.029 Ala-tRNA(Ala) + 0.92 GTP + 1.38 H2O + 0.011 Cys-tRNA(Cys) + 0.021 Asp-tRNA(Asp) + 0.03 Glu-tRNA(Glu) + 0.016 Phe-tRNA(Phe) + 0.038 Gly-tRNA(Gly) + 0.015 His-tRNA(His) + 0.03 Ile-tRNA(Ile) + 0.023 Lys-tRNA(Lys) + 0.041 Leu-tRNA(Leu) + 0.01 Met-tRNA(Met) + 0.019 Asn-tRNA(Asn) + 0.029 Pro-tRNA(Pro) + 0.014 Gln-tRNA(Gln) + 0.015 Arg-tRNA(Arg) + 0.033 Ser-tRNA(Ser) + 0.033 Thr-tRNA(Thr) + 0.037 Val-tRNA(Val) + 0.006 Trp-tRNA(Trp) + 0.01 Tyr-tRNA(Tyr) + 0.002 Zn(2+) + 0.46 ATP → 0.029 tRNA(Ala) + 0.92 GDP + 1.38 phosphate + 1.84 H+ + 0.011 tRNA(Cys) + 0.021 tRNA(Asp) + 0.03 tRNA(Glu) + 0.016 tRNA(Phe) + 0.038 tRNA(Gly) + 0.015 tRNA(His) + 0.03 tRNA(Ile) + 0.023 tRNA(Lys) + 0.041 tRNA(Leu) + 0.01 tRNA(Met) + 0.019 tRNA(Asn) + 0.029 tRNA(Pro) + 0.014 tRNA(Gln) + 0.015 tRNA(Arg) + 0.033 tRNA(Ser) + 0.033 tRNA(Thr) + 0.037 tRNA(Val) + 0.006 tRNA(Trp) + 0.01 tRNA(Tyr) + 0.46 capacity pm_translation + 0.46 ADP + 0.023 capacity pm_folding + macromolecule YIR027C (P32375) | cytoplasm | - | - | -
V_EC_ALLTN: ALLTN_enzyme concentration (µmol) | macromolecule YIR027C (P32375) [cytoplasm] + 35.622 fwd efficiency ALLTN_enzyme [cytoplasm] + 35.622 rev efficiency ALLTN_enzyme [cytoplasm] → 0.46 compartment density for c [cytoplasm] + 0.46 compartment density for cell [cell] | several | - | DAL1 | -
PROD_YIR028W: production reaction for YIR028W (µmol) | 0.054 Ala-tRNA(Ala) [cytoplasm] + 1.27 GTP [cytoplasm] + 4.445 H2O [cytoplasm] + 0.014 Cys-tRNA(Cys) [cytoplasm] + 0.023 Asp-tRNA(Asp) [cytoplasm] + 0.022 Glu-tRNA(Glu) [cytoplasm] + 0.055 Phe-tRNA(Phe) [cytoplasm] + 0.042 Gly-tRNA(Gly) [cytoplasm] + 0.008 His-tRNA(His) [cytoplasm] + 0.051 Ile-tRNA(Ile) [cytoplasm] + 0.025 Lys-tRNA(Lys) [cytoplasm] + 0.057 Leu-tRNA(Leu) [cytoplasm] + 0.011 Met-tRNA(Met) [cytoplasm] + 0.036 Asn-tRNA(Asn) [cytoplasm] + 0.028 Pro-tRNA(Pro) [cytoplasm] + 0.012 Gln-tRNA(Gln) [cytoplasm] + 0.023 Arg-tRNA(Arg) [cytoplasm] + 0.044 Ser-tRNA(Ser) [cytoplasm] + 0.032 Thr-tRNA(Thr) [cytoplasm] + 0.047 Val-tRNA(Val) [cytoplasm] + 0.022 Trp-tRNA(Trp) [cytoplasm] + 0.029 Tyr-tRNA(Tyr) [cytoplasm] + 3.175 ATP [cytoplasm] + 0.001 GPI anchored protein (1 short and 1 long chain FAs) [endoplasmic reticulum] + 0.002 protein N-glycosylated [cell envelope] → 0.054 tRNA(Ala) [cytoplasm] + 1.27 GDP [cytoplasm] + 4.445 phosphate [cytoplasm] + 5.08 H+ [cytoplasm] + 0.014 tRNA(Cys) [cytoplasm] + 0.023 tRNA(Asp) [cytoplasm] + 0.022 tRNA(Glu) [cytoplasm] + 0.055 tRNA(Phe) [cytoplasm] + 0.042 tRNA(Gly) [cytoplasm] + 0.008 tRNA(His) [cytoplasm] + 0.051 tRNA(Ile) [cytoplasm] + 0.025 tRNA(Lys) [cytoplasm] + 0.057 tRNA(Leu) [cytoplasm] + 0.011 tRNA(Met) [cytoplasm] + 0.036 tRNA(Asn) [cytoplasm] + 0.028 tRNA(Pro) [cytoplasm] + 0.012 tRNA(Gln) [cytoplasm] + 0.023 tRNA(Arg) [cytoplasm] + 0.044 tRNA(Ser) [cytoplasm] + 0.032 tRNA(Thr) [cytoplasm] + 0.047 tRNA(Val) [cytoplasm] + 0.022 tRNA(Trp) [cytoplasm] + 0.029 tRNA(Tyr) [cytoplasm] + 0.635 capacity pm_translation [cytoplasm] + 3.175 ADP [cytoplasm] + 0.03175 capacity pm_folding [cytoplasm] + 0.003 protein [endoplasmic reticulum] + 0.635 capacity pm_secretion [cytoplasm] + macromolecule YIR028W (Q04895) [cell envelope] | several | - | - | -
V_EC_ALLTNti: ALLTNti_enzyme concentration (µmol) | macromolecule YIR028W (Q04895) [cell envelope] → 0.635 compartment density for ce [cell envelope] + 0.635 compartment density for cell [cell] | several | - | DAL4 | -
PROD_YIR029W: production reaction for YIR029W (µmol) | 0.019 Ala-tRNA(Ala) + 0.686 GTP + 1.029 H2O + 0.003 Cys-tRNA(Cys) + 0.021 Asp-tRNA(Asp) + 0.029 Glu-tRNA(Glu) + 0.018 Phe-tRNA(Phe) + 0.033 Gly-tRNA(Gly) + 0.013 His-tRNA(His) + 0.028 Ile-tRNA(Ile) + 0.022 Lys-tRNA(Lys) + 0.018 Leu-tRNA(Leu) + 0.005 Met-tRNA(Met) + 0.011 Asn-tRNA(Asn) + 0.013 Pro-tRNA(Pro) + 0.007 Gln-tRNA(Gln) + 0.02 Arg-tRNA(Arg) + 0.023 Ser-tRNA(Ser) + 0.015 Thr-tRNA(Thr) + 0.027 Val-tRNA(Val) + 0.009 Trp-tRNA(Trp) + 0.009 Tyr-tRNA(Tyr) + 0.343 ATP → 0.019 tRNA(Ala) + 0.686 GDP + 1.029 phosphate + 1.372 H+ + 0.003 tRNA(Cys) + 0.021 tRNA(Asp) + 0.029 tRNA(Glu) + 0.018 tRNA(Phe) + 0.033 tRNA(Gly) + 0.013 tRNA(His) + 0.028 tRNA(Ile) + 0.022 tRNA(Lys) + 0.018 tRNA(Leu) + 0.005 tRNA(Met) + 0.011 tRNA(Asn) + 0.013 tRNA(Pro) + 0.007 tRNA(Gln) + 0.02 tRNA(Arg) + 0.023 tRNA(Ser) + 0.015 tRNA(Thr) + 0.027 tRNA(Val) + 0.009 tRNA(Trp) + 0.009 tRNA(Tyr) + 0.343 capacity pm_translation + 0.343 ADP + 0.01715 capacity pm_folding + macromolecule YIR029W (P25335) | cytoplasm | - | - | -
V_EC_ALLTAHr: ALLTAHr_enzyme concentration (µmol) | 6 macromolecule YIR029W (P25335) [cytoplasm] + 180.684 fwd efficiency ALLTAHr_enzyme [cytoplasm] + 180.684 rev efficiency ALLTAHr_enzyme [cytoplasm] → 2.058 compartment density for c [cytoplasm] + 2.058 compartment density for cell [cell] | several | - | DAL2 | -
PROD_YIR031C: production reaction for YIR031C (µmol) | 0.04 Ala-tRNA(Ala) + 1.108 GTP + 1.662 H2O + 0.006 Cys-tRNA(Cys) + 0.036 Asp-tRNA(Asp) + 0.033 Glu-tRNA(Glu) + 0.022 Phe-tRNA(Phe) + 0.027 Gly-tRNA(Gly) + 0.015 His-tRNA(His) + 0.04 Ile-tRNA(Ile) + 0.034 Lys-tRNA(Lys) + 0.052 Leu-tRNA(Leu) + 0.018 Met-tRNA(Met) + 0.03 Asn-tRNA(Asn) + 0.031 Pro-tRNA(Pro) + 0.017 Gln-tRNA(Gln) + 0.027 Arg-tRNA(Arg) + 0.03 Ser-tRNA(Ser) + 0.037 Thr-tRNA(Thr) + 0.032 Val-tRNA(Val) + 0.008 Trp-tRNA(Trp) + 0.019 Tyr-tRNA(Tyr) + 0.001 Mg(2+) + 0.554 ATP → 0.04 tRNA(Ala) + 1.108 GDP + 1.662 phosphate + 2.216 H+ + 0.006 tRNA(Cys) + 0.036 tRNA(Asp) + 0.033 tRNA(Glu) + 0.022 tRNA(Phe) + 0.027 tRNA(Gly) + 0.015 tRNA(His) + 0.04 tRNA(Ile) + 0.034 tRNA(Lys) + 0.052 tRNA(Leu) + 0.018 tRNA(Met) + 0.03 tRNA(Asn) + 0.031 tRNA(Pro) + 0.017 tRNA(Gln) + 0.027 tRNA(Arg) + 0.03 tRNA(Ser) + 0.037 tRNA(Thr) + 0.032 tRNA(Val) + 0.008 tRNA(Trp) + 0.019 tRNA(Tyr) + 0.554 capacity pm_translation + 0.554 ADP + 0.0277 capacity pm_folding + macromolecule YIR031C (P21826) | cytoplasm | - | - | -
V_EC_MALS_iso1: MALS_iso1_enzyme concentration (µmol) | 3 macromolecule YIR031C (P21826) [cytoplasm] + 169.29 fwd efficiency MALS_iso1_enzyme [cytoplasm] → 1.662 compartment density for c [cytoplasm] + 1.662 compartment density for cell [cell] | several | - | DAL7 | -
PROD_YIR032C: production reaction for YIR032C (µmol) | 0.01 Ala-tRNA(Ala) + 0.39 GTP + 0.585 H2O + 0.005 Cys-tRNA(Cys) + 0.008 Asp-tRNA(Asp) + 0.017 Glu-tRNA(Glu) + 0.007 Phe-tRNA(Phe) + 0.011 Gly-tRNA(Gly) + 0.006 His-tRNA(His) + 0.012 Ile-tRNA(Ile) + 0.011 Lys-tRNA(Lys) + 0.016 Leu-tRNA(Leu) + 0.004 Met-tRNA(Met) + 0.009 Asn-tRNA(Asn) + 0.01 Pro-tRNA(Pro) + 0.009 Gln-tRNA(Gln) + 0.006 Arg-tRNA(Arg) + 0.015 Ser-tRNA(Ser) + 0.014 Thr-tRNA(Thr) + 0.018 Val-tRNA(Val) + 0.002 Trp-tRNA(Trp) + 0.005 Tyr-tRNA(Tyr) + 0.195 ATP → 0.01 tRNA(Ala) + 0.39 GDP + 0.585 phosphate + 0.78 H+ + 0.005 tRNA(Cys) + 0.008 tRNA(Asp) + 0.017 tRNA(Glu) + 0.007 tRNA(Phe) + 0.011 tRNA(Gly) + 0.006 tRNA(His) + 0.012 tRNA(Ile) + 0.011 tRNA(Lys) + 0.016 tRNA(Leu) + 0.004 tRNA(Met) + 0.009 tRNA(Asn) + 0.01 tRNA(Pro) + 0.009 tRNA(Gln) + 0.006 tRNA(Arg) + 0.015 tRNA(Ser) + 0.014 tRNA(Thr) + 0.018 tRNA(Val) + 0.002 tRNA(Trp) + 0.005 tRNA(Tyr) + 0.195 capacity pm_translation + 0.195 ADP + 0.00975 capacity pm_folding + macromolecule YIR032C (P32459) | cytoplasm | - | - | -
V_EC_r_4765: r_4765_enzyme concentration (µmol) | macromolecule YIR032C (P32459) [cytoplasm] + 15.426 fwd efficiency r_4765_enzyme [cytoplasm] → 0.195 compartment density for c [cytoplasm] + 0.195 compartment density for cell [cell] | several | - | DAL3 | -
V_EC_UGLYCH: UGLYCH_enzyme concentration (µmol) | macromolecule YIR032C (P32459) [cytoplasm] + 15.426 fwd efficiency UGLYCH_enzyme [cytoplasm] → 0.195 compartment density for c [cytoplasm] + 0.195 compartment density for cell [cell] | several | - | DAL3 | -
PROD_YIR034C: production reaction for YIR034C (µmol) | 0.037 Ala-tRNA(Ala) + 0.746 GTP + 1.119 H2O + 0.004 Cys-tRNA(Cys) + 0.022 Asp-tRNA(Asp) + 0.018 Glu-tRNA(Glu) + 0.017 Phe-tRNA(Phe) + 0.021 Gly-tRNA(Gly) + 0.011 His-tRNA(His) + 0.025 Ile-tRNA(Ile) + 0.026 Lys-tRNA(Lys) + 0.035 Leu-tRNA(Leu) + 0.004 Met-tRNA(Met) + 0.014 Asn-tRNA(Asn) + 0.028 Pro-tRNA(Pro) + 0.009 Gln-tRNA(Gln) + 0.022 Arg-tRNA(Arg) + 0.017 Ser-tRNA(Ser) + 0.025 Thr-tRNA(Thr) + 0.024 Val-tRNA(Val) + 0.005 Trp-tRNA(Trp) + 0.009 Tyr-tRNA(Tyr) + 0.373 ATP → 0.037 tRNA(Ala) + 0.746 GDP + 1.119 phosphate + 1.492 H+ + 0.004 tRNA(Cys) + 0.022 tRNA(Asp) + 0.018 tRNA(Glu) + 0.017 tRNA(Phe) + 0.021 tRNA(Gly) + 0.011 tRNA(His) + 0.025 tRNA(Ile) + 0.026 tRNA(Lys) + 0.035 tRNA(Leu) + 0.004 tRNA(Met) + 0.014 tRNA(Asn) + 0.028 tRNA(Pro) + 0.009 tRNA(Gln) + 0.022 tRNA(Arg) + 0.017 tRNA(Ser) + 0.025 tRNA(Thr) + 0.024 tRNA(Val) + 0.005 tRNA(Trp) + 0.009 tRNA(Tyr) + 0.373 capacity pm_translation + 0.373 ADP + 0.01865 capacity pm_folding + macromolecule YIR034C (P38998) | cytoplasm | - | - | -
V_EC_SACCD2: SACCD2_enzyme concentration (µmol) | macromolecule YIR034C (P38998) [cytoplasm] + 11.0746 fwd efficiency SACCD2_enzyme [cytoplasm] → 0.373 compartment density for c [cytoplasm] + 0.373 compartment density for cell [cell] | several | - | LYS1 | -
PROD_YIR036C: production reaction for YIR036C (µmol) | 0.02 Ala-tRNA(Ala) + 0.526 GTP + 0.789 H2O + 0.004 Cys-tRNA(Cys) + 0.015 Asp-tRNA(Asp) + 0.016 Glu-tRNA(Glu) + 0.008 Phe-tRNA(Phe) + 0.021 Gly-tRNA(Gly) + 0.003 His-tRNA(His) + 0.016 Ile-tRNA(Ile) + 0.016 Lys-tRNA(Lys) + 0.027 Leu-tRNA(Leu) + 0.006 Met-tRNA(Met) + 0.008 Asn-tRNA(Asn) + 0.012 Pro-tRNA(Pro) + 0.013 Gln-tRNA(Gln) + 0.013 Arg-tRNA(Arg) + 0.021 Ser-tRNA(Ser) + 0.009 Thr-tRNA(Thr) + 0.025 Val-tRNA(Val) + 0.002 Trp-tRNA(Trp) + 0.008 Tyr-tRNA(Tyr) + 0.263 ATP → 0.02 tRNA(Ala) + 0.526 GDP + 0.789 phosphate + 1.052 H+ + 0.004 tRNA(Cys) + 0.015 tRNA(Asp) + 0.016 tRNA(Glu) + 0.008 tRNA(Phe) + 0.021 tRNA(Gly) + 0.003 tRNA(His) + 0.016 tRNA(Ile) + 0.016 tRNA(Lys) + 0.027 tRNA(Leu) + 0.006 tRNA(Met) + 0.008 tRNA(Asn) + 0.012 tRNA(Pro) + 0.013 tRNA(Gln) + 0.013 tRNA(Arg) + 0.021 tRNA(Ser) + 0.009 tRNA(Thr) + 0.025 tRNA(Val) + 0.002 tRNA(Trp) + 0.008 tRNA(Tyr) + 0.263 capacity pm_translation + 0.263 ADP + 0.01315 capacity pm_folding + macromolecule YIR036C (P40580) | cytoplasm | - | - | -
V_EC_r_4198: r_4198_enzyme concentration (µmol) | macromolecule YIR036C (P40580) [cytoplasm] + 0.972 fwd efficiency r_4198_enzyme [cytoplasm] + 0.972 rev efficiency r_4198_enzyme [cytoplasm] → 0.263 compartment density for c [cytoplasm] + 0.263 compartment density for cell [cell] | several | - | IRC24 | -
PROD_YIR037W: production reaction for YIR037W (µmol) | 0.004 Ala-tRNA(Ala) + 0.326 GTP + 0.489 H2O + 0.003 Cys-tRNA(Cys) + 0.007 Asp-tRNA(Asp) + 0.015 Glu-tRNA(Glu) + 0.012 Phe-tRNA(Phe) + 0.014 Gly-tRNA(Gly) + 0.001 His-tRNA(His) + 0.008 Ile-tRNA(Ile) + 0.021 Lys-tRNA(Lys) + 0.014 Leu-tRNA(Leu) + 0.003 Met-tRNA(Met) + 0.006 Asn-tRNA(Asn) + 0.009 Pro-tRNA(Pro) + 0.008 Gln-tRNA(Gln) + 0.003 Arg-tRNA(Arg) + 0.01 Ser-tRNA(Ser) + 0.005 Thr-tRNA(Thr) + 0.011 Val-tRNA(Val) + 0.001 Trp-tRNA(Trp) + 0.008 Tyr-tRNA(Tyr) + 0.163 ATP → 0.004 tRNA(Ala) + 0.326 GDP + 0.489 phosphate + 0.652 H+ + 0.003 tRNA(Cys) + 0.007 tRNA(Asp) + 0.015 tRNA(Glu) + 0.012 tRNA(Phe) + 0.014 tRNA(Gly) + 0.001 tRNA(His) + 0.008 tRNA(Ile) + 0.021 tRNA(Lys) + 0.014 tRNA(Leu) + 0.003 tRNA(Met) + 0.006 tRNA(Asn) + 0.009 tRNA(Pro) + 0.008 tRNA(Gln) + 0.003 tRNA(Arg) + 0.01 tRNA(Ser) + 0.005 tRNA(Thr) + 0.011 tRNA(Val) + 0.001 tRNA(Trp) + 0.008 tRNA(Tyr) + 0.163 capacity pm_translation + 0.163 ADP + 0.00815 capacity pm_folding + macromolecule YIR037W (P40581) | cytoplasm | - | - | -
V_EC_GTHPi_iso2: GTHPi_iso2_enzyme concentration (µmol) | macromolecule YIR037W (P40581) [cytoplasm] + 42.084 fwd efficiency GTHPi_iso2_enzyme [cytoplasm] → 0.163 compartment density for c [cytoplasm] + 0.163 compartment density for cell [cell] | several | - | HYR1 | -
PROD_YJL002C: production reaction for YJL002C (µmol) | 0.027 Ala-tRNA(Ala) [cytoplasm] + 0.952 GTP [cytoplasm] + 1.428 H2O [cytoplasm] + 0.002 Cys-tRNA(Cys) [cytoplasm] + 0.02 Asp-tRNA(Asp) [cytoplasm] + 0.033 Glu-tRNA(Glu) [cytoplasm] + 0.038 Phe-tRNA(Phe) [cytoplasm] + 0.023 Gly-tRNA(Gly) [cytoplasm] + 0.011 His-tRNA(His) [cytoplasm] + 0.031 Ile-tRNA(Ile) [cytoplasm] + 0.021 Lys-tRNA(Lys) [cytoplasm] + 0.039 Leu-tRNA(Leu) [cytoplasm] + 0.007 Met-tRNA(Met) [cytoplasm] + 0.031 Asn-tRNA(Asn) [cytoplasm] + 0.025 Pro-tRNA(Pro) [cytoplasm] + 0.015 Gln-tRNA(Gln) [cytoplasm] + 0.013 Arg-tRNA(Arg) [cytoplasm] + 0.047 Ser-tRNA(Ser) [cytoplasm] + 0.032 Thr-tRNA(Thr) [cytoplasm] + 0.031 Val-tRNA(Val) [cytoplasm] + 0.009 Trp-tRNA(Trp) [cytoplasm] + 0.021 Tyr-tRNA(Tyr) [cytoplasm] + 0.476 ATP [cytoplasm] → 0.027 tRNA(Ala) [cytoplasm] + 0.952 GDP [cytoplasm] + 1.428 phosphate [cytoplasm] + 1.904 H+ [cytoplasm] + 0.002 tRNA(Cys) [cytoplasm] + 0.02 tRNA(Asp) [cytoplasm] + 0.033 tRNA(Glu) [cytoplasm] + 0.038 tRNA(Phe) [cytoplasm] + 0.023 tRNA(Gly) [cytoplasm] + 0.011 tRNA(His) [cytoplasm] + 0.031 tRNA(Ile) [cytoplasm] + 0.021 tRNA(Lys) [cytoplasm] + 0.039 tRNA(Leu) [cytoplasm] + 0.007 tRNA(Met) [cytoplasm] + 0.031 tRNA(Asn) [cytoplasm] + 0.025 tRNA(Pro) [cytoplasm] + 0.015 tRNA(Gln) [cytoplasm] + 0.013 tRNA(Arg) [cytoplasm] + 0.047 tRNA(Ser) [cytoplasm] + 0.032 tRNA(Thr) [cytoplasm] + 0.031 tRNA(Val) [cytoplasm] + 0.009 tRNA(Trp) [cytoplasm] + 0.021 tRNA(Tyr) [cytoplasm] + 0.476 capacity pm_translation [cytoplasm] + 0.476 ADP [cytoplasm] + 0.0238 capacity pm_folding [cytoplasm] + macromolecule YJL002C (P41543) [endoplasmic reticulum] | several | - | - | -
PROD_YJL005W: production reaction for YJL005W (µmol) | 0.094 Ala-tRNA(Ala) + 4.052 GTP + 6.078 H2O + 0.02 Cys-tRNA(Cys) + 0.125 Asp-tRNA(Asp) + 0.118 Glu-tRNA(Glu) + 0.074 Phe-tRNA(Phe) + 0.082 Gly-tRNA(Gly) + 0.055 His-tRNA(His) + 0.112 Ile-tRNA(Ile) + 0.135 Lys-tRNA(Lys) + 0.211 Leu-tRNA(Leu) + 0.051 Met-tRNA(Met) + 0.155 Asn-tRNA(Asn) + 0.087 Pro-tRNA(Pro) + 0.063 Gln-tRNA(Gln) + 0.102 Arg-tRNA(Arg) + 0.241 Ser-tRNA(Ser) + 0.133 Thr-tRNA(Thr) + 0.101 Val-tRNA(Val) + 0.012 Trp-tRNA(Trp) + 0.055 Tyr-tRNA(Tyr) + 0.001 Mg(2+) + 2.026 ATP → 0.094 tRNA(Ala) + 4.052 GDP + 6.078 phosphate + 8.104 H+ + 0.02 tRNA(Cys) + 0.125 tRNA(Asp) + 0.118 tRNA(Glu) + 0.074 tRNA(Phe) + 0.082 tRNA(Gly) + 0.055 tRNA(His) + 0.112 tRNA(Ile) + 0.135 tRNA(Lys) + 0.211 tRNA(Leu) + 0.051 tRNA(Met) + 0.155 tRNA(Asn) + 0.087 tRNA(Pro) + 0.063 tRNA(Gln) + 0.102 tRNA(Arg) + 0.241 tRNA(Ser) + 0.133 tRNA(Thr) + 0.101 tRNA(Val) + 0.012 tRNA(Trp) + 0.055 tRNA(Tyr) + 2.026 capacity pm_translation + 2.026 ADP + 0.1013 capacity pm_folding + macromolecule YJL005W (P08678) | cytoplasm | - | - | -
V_EC_ADNCYC: ADNCYC_enzyme concentration (µmol) | macromolecule YJL005W (P08678) [cytoplasm] + 1.36768 fwd efficiency ADNCYC_enzyme [cytoplasm] → 2.026 compartment density for c [cytoplasm] + 2.026 compartment density for cell [cell] | several | - | CYR1 | -
V_EC_r_4766: r_4766_enzyme concentration (µmol) | macromolecule YJL005W (P08678) [cytoplasm] + 13.122 fwd efficiency r_4766_enzyme [cytoplasm] → 2.026 compartment density for c [cytoplasm] + 2.026 compartment density for cell [cell] | several | - | CYR1 | -
PROD_YJL008C: production reaction for YJL008C (µmol) | 0.046 Ala-tRNA(Ala) + 1.136 GTP + 1.704 H2O + 0.006 Cys-tRNA(Cys) + 0.03 Asp-tRNA(Asp) + 0.045 Glu-tRNA(Glu) + 0.011 Phe-tRNA(Phe) + 0.049 Gly-tRNA(Gly) + 0.01 His-tRNA(His) + 0.045 Ile-tRNA(Ile) + 0.041 Lys-tRNA(Lys) + 0.055 Leu-tRNA(Leu) + 0.021 Met-tRNA(Met) + 0.026 Asn-tRNA(Asn) + 0.024 Pro-tRNA(Pro) + 0.019 Gln-tRNA(Gln) + 0.022 Arg-tRNA(Arg) + 0.028 Ser-tRNA(Ser) + 0.031 Thr-tRNA(Thr) + 0.047 Val-tRNA(Val) + 0.001 Trp-tRNA(Trp) + 0.011 Tyr-tRNA(Tyr) + 0.568 ATP → 0.046 tRNA(Ala) + 1.136 GDP + 1.704 phosphate + 2.272 H+ + 0.006 tRNA(Cys) + 0.03 tRNA(Asp) + 0.045 tRNA(Glu) + 0.011 tRNA(Phe) + 0.049 tRNA(Gly) + 0.01 tRNA(His) + 0.045 tRNA(Ile) + 0.041 tRNA(Lys) + 0.055 tRNA(Leu) + 0.021 tRNA(Met) + 0.026 tRNA(Asn) + 0.024 tRNA(Pro) + 0.019 tRNA(Gln) + 0.022 tRNA(Arg) + 0.028 tRNA(Ser) + 0.031 tRNA(Thr) + 0.047 tRNA(Val) + 0.001 tRNA(Trp) + 0.011 tRNA(Tyr) + 0.568 capacity pm_translation + 0.568 ADP + 0.0284 capacity pm_folding + macromolecule YJL008C (P47079) | cytoplasm | - | - | -